Citric Acid Cycle in Advenella mimigardefordensis DPN7
Subsystem of EMBL GEMs Advenella mimigardefordensis DPN7, a genome-scale metabolic model of Advenella mimigardefordensis DPN7. It holds 11 reactions and 17 genes.
The model file names no subsystems; reactions are grouped by the subsystem or pathway that their identifiers have in BiGG, VMH, KEGG or MetaCyc, so a group may be only a fragment of its pathway.

- CoA + S Succinyldihydrolipoamide => Succinyl-CoA + Dihydrolipoamide in the cytosol. Oxoglutarate dehydrogenase (dihydrolipoamide S-succinyltransferase) (EC 2.3.1.61), encoded by WP_025372057.1.
- ATP + CoA + Succinate <=> ADP + Phosphate + Succinyl-CoA in the cytosol. Succinyl-CoA synthetase (ADP-forming) (EC 6.2.1.5), encoded by WP_025372542.1 and WP_025372543.1.
- Fumarate + H2O <=> L-Malate in the cytosol. Fumarase (EC 4.2.1.2), encoded by WP_025373377.1 or WP_025374765.1.
- L-Malate + NAD+ <=> H+ + NADH + Oxaloacetate in the cytosol. Malate dehydrogenase (EC 1.1.1.37), encoded by WP_025372044.1 or WP_025373529.1 or WP_025373599.1.
- Acetyl-CoA + H2O + Oxaloacetate => Citrate + CoA + H+ in the cytosol. Citrate synthase (EC 2.3.3.3), encoded by WP_025372051.1.
- Citrate <=> Isocitrate in the cytosol. Aconitase (EC 4.2.1.3), encoded by WP_025371648.1 or WP_025371710.1 or WP_025372037.1.
- Cis-Aconitate + H2O <=> Isocitrate in the cytosol. Aconitase (half-reaction B, Isocitrate hydro-lyase) (EC 4.2.1.3), encoded by WP_025371648.1 or WP_025372037.1.
- Isocitrate + NADP+ <=> 2-Oxoglutarate + CO2 + NADPH in the cytosol. Isocitrate dehydrogenase (NADP) (EC 1.1.1.42), encoded by WP_025371894.1.
- 2-Oxoglutarate + CoA + NAD+ => CO2 + NADH + Succinyl-CoA in the cytosol. 2-Oxogluterate dehydrogenase (EC 2.3.1.61), encoded by (WP_025372056.1 and WP_025372057.1 and WP_025372058.1) or (WP_025372056.1 and WP_025372057.1 and WP_042070199.1).
- Citrate <=> Cis-Aconitate + H2O in the cytosol. Aconitase (half-reaction A, Citrate hydro-lyase) (EC 4.2.1.3), encoded by WP_025371648.1 or WP_025372037.1.
- Citrate => Acetate + Oxaloacetate in the cytosol. Citrate lyase (EC 4.1.3.6), encoded by WP_025374510.1.

Genes: WP_025371648.1, WP_025371710.1, WP_025372037.1, WP_025372057.1, WP_025372056.1, WP_025372058.1, WP_042070199.1, WP_025374510.1, WP_025372051.1, WP_025373377.1, WP_025374765.1, WP_025371894.1, WP_025372044.1, WP_025373529.1, WP_025373599.1, WP_025372542.1, WP_025372543.1